Organism: Bos taurus
Category: Metabolic
Propagated by homology from PW026018

Description:
A triglyceride (TG, triacylglycerol, TAG, or triacylglyceride) is an ester derived from glycerol and three fatty acids. Triglycerides are the main constituents of body fat in humans and other animals, as well as vegetable fat. They are also present in the blood to enable the bidirectional transference of adipose fat and blood glucose from the liver, and are a major component of human skin oils. (Wikipedia) De novo biosynthesis of triglycerides is also known as the phosphatidic acid pathway, and it is mainly associated with the liver and adipose tissue. All membrane-localized enzymes are coloured dark green in the image. First, dihydroxyacetone phosphate (or glycerone phosphate) from glycolysis is used by the cytosolic enzyme glycerol-3-phosphate dehydrogenase [NAD(+)] to synthesize sn-glycerol 3-phosphate. Second, the mitochondrial outer membrane enzyme glycerol-3-phosphate acyltransferase esterifies an acyl-group to the sn-1 position of sn-glycerol 3-phosphate to form 1-acyl-sn-glycerol 3-phosphate (lysophosphatidic acid or LPA). The next three steps are localized to the endoplasmic reticulum membrane. The enzyme 1-acyl-sn-glycerol-3-phosphate acyltransferase converts LPA into phosphatidic acid (1,2-diacyl-sn-glycerol 3-phosphate) by esterifying an acyl-group to the sn-2 position of the glycerol backbone. Next, magnesium-dependent phosphatidate phosphatase catalyzes the conversion of phosphatidic acid into diacylglycerol. Last, the enzyme diacylglycerol O-acyltransferase synthesizes triacylglycerol from diacylglycerol and a fatty acyl-CoA.

Reactions among these elements:
1. Dihydroxyacetone phosphate + NADH => Glycerol 3-phosphate + NAD; enzyme: Glycerol-3-phosphate dehydrogenase [NAD(+)], cytoplasmic (GPD1)
2. Docosadienoyl-CoA + Glycerol 3-phosphate => Coenzyme A + LysoPA(22:2(13Z,16Z)/0:0); enzyme: Glycerol-3-phosphate acyltransferase (GNPAT)
3. LysoPA(22:2(13Z,16Z)/0:0) + Docosadienoyl-CoA => Coenzyme A + PA(22:2(13Z,16Z)/22:2(13Z,16Z)); enzyme: 1-Acyl-sn-glycerol-3-phosphate acyltransferase (AGPAT1)
4. PA(22:2(13Z,16Z)/22:2(13Z,16Z)) + Water => DG(22:2(13Z,16Z)/22:2(13Z,16Z)/0:0) + Phosphate; enzyme: Phosphatidate phosphatase
5. DG(22:2(13Z,16Z)/22:2(13Z,16Z)/0:0) + Eicosatetraenoyl-CoA => TG(22:2(13Z,16Z)/22:2(13Z,16Z)/20:4(8Z,11Z,14Z,17Z)) + Coenzyme A; enzyme: Diacylglycerol O-acyltransferase

Proteins:
Glycerol-3-phosphate dehydrogenase [NAD(+)], cytoplasmic (GPD1, Q5EA88)

Metabolites:
Coenzyme A; DG(22:2(13Z,16Z)/22:2(13Z,16Z)/0:0); Dihydroxyacetone phosphate; Docosadienoyl-CoA; Eicosatetraenoyl-CoA; Glycerol 3-phosphate; Hydrogen Ion; LysoPA(22:2(13Z,16Z)/0:0); NAD; NADH; PA(22:2(13Z,16Z)/22:2(13Z,16Z)); Phosphate; TG(22:2(13Z,16Z)/22:2(13Z,16Z)/20:4(8Z,11Z,14Z,17Z)); Water

Pathway: De Novo Triacylglycerol Biosynthesis TG(22:2(13Z,16Z)/22:2(13Z,16Z)/20:4(8Z,11Z,14Z,17Z)) (PW159063)